One subsystem of AGORA2 Bacteroides sp 2 1 7, a genome-scale metabolic model of Bacteroides sp 2 1 7, version 2.01: 183 reactions and 21 genes (part 2 of 2).

91. Glycerol Kinase, EC 2.7.1.30
   ATP + Glycerol -> ADP + Glycerol 3-phosphate + H+  (cytosol)
   Genes: 457388.5.peg.1834

92. diacylglycerol kinase (n-C12:0), EC 2.7.1.107
   1,2-Diacyl-sn-glycerol (didodecanoyl, n-C12:0) + ATP -> ADP + H+ + 1,2-didodecanoyl-sn-glycerol 3-phosphate  (cytosol)
   Genes: 457388.5.peg.2029

93. CDP-diacylglycerol synthetase (n-C12:0), EC 2.7.7.41
   CTP + H+ + 1,2-didodecanoyl-sn-glycerol 3-phosphate -> CDP-1,2-didodecanoylglycerol + Diphosphate  (cytosol)
   Genes: 457388.5.peg.1927

94. Phosphatidylserine syntase (n-C12:0), EC 2.7.8.8
   CDP-1,2-didodecanoylglycerol + L-serine -> CMP + H+ + phosphatidylserine (didodecanoyl, n-C12:0)  (cytosol)
   Genes: 457388.5.peg.3412

95. Phosphatidylserine decarboxylase (n-C12:0), EC 4.1.1.65
   H+ + phosphatidylserine (didodecanoyl, n-C12:0) -> CO2 + phosphatidylethanolamine (didodecanoyl, n-C12:0)  (cytosol)
   Genes: 457388.5.peg.3413

96. Phospholipase A1 (phosphatidylethanolamine, n-C12:0), EC 3.1.1.32
   H2O + phosphatidylethanolamine (didodecanoyl, n-C12:0) -> 2-Acyl-sn-glycero-3-phosphoethanolamine (n-C12:0) + laurate + H+  (cytosol)
   Genes: 457388.5.peg.4158

97. Lysophospholipase L2 (2-acylglycerophosphoethanolamine, n-C12:0), EC 3.1.1.5
   2-Acyl-sn-glycero-3-phosphoethanolamine (n-C12:0) + H2O -> laurate + sn-Glycero-3-phosphoethanolamine + H+  (cytosol)
   Genes: 457388.5.peg.2414

98. Phospholipase A2 (phosphatidylethanolamine, n-C12:0), EC 3.1.1.4
   H2O + phosphatidylethanolamine (didodecanoyl, n-C12:0) -> 1-Acyl-sn-glycero-3-phosphoethanolamine (n-C12:0) + laurate + H+  (cytosol)
   Genes: 457388.5.peg.4158

99. Lysophospholipase L1 (2-acylglycerophosphoethanolamine, n-C12:0), EC 3.1.1.5
   1-Acyl-sn-glycero-3-phosphoethanolamine (n-C12:0) + H2O -> laurate + sn-Glycero-3-phosphoethanolamine + H+  (cytosol)
   Genes: 457388.5.peg.2414

100. Phospholipase A1 (phosphatidate, n-C12:0), EC 3.1.1.32
   H2O + 1,2-didodecanoyl-sn-glycerol 3-phosphate -> 2-dodecanoyl-sn-glycerol 3-phosphate + laurate  (cytosol)
   Genes: 457388.5.peg.4158

101. Lysophospholipase L2 (2-acylglycerophosphotidate, n-C12:0), EC 3.1.1.5
   2-dodecanoyl-sn-glycerol 3-phosphate + H2O -> laurate + Glycerol 3-phosphate + 2 H+  (cytosol)
   Genes: 457388.5.peg.2414

102. Phospholipase A2 (phosphatidate, n-C12:0), EC 3.1.1.4
   H2O + 1,2-didodecanoyl-sn-glycerol 3-phosphate -> 1-acyl-sn-glycerol 3-phosphate(2-) + laurate + H+  (cytosol)
   Genes: 457388.5.peg.4158

103. 1-tetradecanoyl-sn-glycerol 3-phosphate O-acyltransferase (n-C12:0), EC 2.3.1.51
   1-acyl-sn-glycerol 3-phosphate(2-) + Dodecanoyl-ACP (n-C12:0ACP) -> acyl carrier protein + 1,2-didodecanoyl-sn-glycerol 3-phosphate  (cytosol)
   Genes: 457388.5.peg.2416

104. Lysophospholipase L1 (2-acylglycerophosphotidate, n-C12:0), EC 3.1.1.5
   1-acyl-sn-glycerol 3-phosphate(2-) + H2O -> laurate + Glycerol 3-phosphate + H+  (cytosol)
   Genes: 457388.5.peg.2414

105. diacylglycerol kinase (n-C14:0), EC 2.7.1.107
   1,2-Diacyl-sn-glycerol (ditetradecanoyl, n-C14:0) + ATP -> ADP + H+ + 1,2-ditetradecanoyl-sn-glycerol 3-phosphate  (cytosol)
   Genes: 457388.5.peg.2029

106. diacylglycerol kinase (n-C14:1), EC 2.7.1.107
   1,2-Diacyl-sn-glycerol (ditetradec-7-enoyl, n-C14:1) + ATP -> ADP + H+ + 1,2-ditetradec-7-enoyl-sn-glycerol 3-phosphate  (cytosol)
   Genes: 457388.5.peg.2029

107. CDP-diacylglycerol synthetase (n-C14:1), EC 2.7.7.41
   CTP + H+ + 1,2-ditetradec-7-enoyl-sn-glycerol 3-phosphate -> CDP-1,2-ditetradec-7-enoylglycerol + Diphosphate  (cytosol)
   Genes: 457388.5.peg.1927

108. Phosphatidylserine syntase (n-C14:1), EC 2.7.8.8
   CDP-1,2-ditetradec-7-enoylglycerol + L-serine -> CMP + H+ + phosphatidylserine (ditetradec-7-enoyl, n-C14:1)  (cytosol)
   Genes: 457388.5.peg.3412

109. Phosphatidylserine decarboxylase (n-C14:1), EC 4.1.1.65
   H+ + phosphatidylserine (ditetradec-7-enoyl, n-C14:1) -> CO2 + phosphatidylethanolamine (ditetradec-7-enoyl, n-C14:1)  (cytosol)
   Genes: 457388.5.peg.3413

110. Phospholipase A1 (phosphatidylethanolamine, n-C14:1), EC 3.1.1.32
   H2O + phosphatidylethanolamine (ditetradec-7-enoyl, n-C14:1) -> 2-Acyl-sn-glycero-3-phosphoethanolamine (n-C14:1) + H+ + tetradecenoate (n-C14:1)  (cytosol)
   Genes: 457388.5.peg.4158

111. Lysophospholipase L2 (2-acylglycerophosphoethanolamine, n-C14:1), EC 3.1.1.5
   2-Acyl-sn-glycero-3-phosphoethanolamine (n-C14:1) + H2O -> sn-Glycero-3-phosphoethanolamine + H+ + tetradecenoate (n-C14:1)  (cytosol)
   Genes: 457388.5.peg.2414

112. Phospholipase A2 (phosphatidylethanolamine, n-C14:1), EC 3.1.1.4
   H2O + phosphatidylethanolamine (ditetradec-7-enoyl, n-C14:1) -> 1-Acyl-sn-glycero-3-phosphoethanolamine (n-C14:1) + H+ + tetradecenoate (n-C14:1)  (cytosol)
   Genes: 457388.5.peg.4158

113. Lysophospholipase L1 (2-acylglycerophosphoethanolamine, n-C14:1), EC 3.1.1.5
   1-Acyl-sn-glycero-3-phosphoethanolamine (n-C14:1) + H2O -> sn-Glycero-3-phosphoethanolamine + H+ + tetradecenoate (n-C14:1)  (cytosol)
   Genes: 457388.5.peg.2414

114. Phospholipase A1 (phosphatidate, n-C14:1), EC 3.1.1.32
   H2O + 1,2-ditetradec-7-enoyl-sn-glycerol 3-phosphate -> 2-tetradec-7-enoyl-sn-glycerol 3-phosphate + tetradecenoate (n-C14:1)  (cytosol)
   Genes: 457388.5.peg.4158

115. Lysophospholipase L2 (2-acylglycerophosphotidate, n-C14:1), EC 3.1.1.5
   2-tetradec-7-enoyl-sn-glycerol 3-phosphate + H2O -> Glycerol 3-phosphate + 2 H+ + tetradecenoate (n-C14:1)  (cytosol)
   Genes: 457388.5.peg.2414

116. Phospholipase A2 (phosphatidate, n-C14:1), EC 3.1.1.4
   H2O + 1,2-ditetradec-7-enoyl-sn-glycerol 3-phosphate -> 1-tetradec-7-enoyl-sn-glycerol 3-phosphate + H+ + tetradecenoate (n-C14:1)  (cytosol)
   Genes: 457388.5.peg.4158

117. 1-tetradec-7-enoyl-sn-glycerol 3-phosphate O-acyltransferase (n-C14:1), EC 2.3.1.51
   1-tetradec-7-enoyl-sn-glycerol 3-phosphate + cis-tetradec-7-enoyl-[acyl-carrier protein] (n-C14:1) -> acyl carrier protein + 1,2-ditetradec-7-enoyl-sn-glycerol 3-phosphate  (cytosol)
   Genes: 457388.5.peg.2416

118. Lysophospholipase L1 (2-acylglycerophosphotidate, n-C14:1), EC 3.1.1.5
   1-tetradec-7-enoyl-sn-glycerol 3-phosphate + H2O -> Glycerol 3-phosphate + H+ + tetradecenoate (n-C14:1)  (cytosol)
   Genes: 457388.5.peg.2414

119. diacylglycerol kinase (n-C16:0), EC 2.7.1.107
   1,2-Diacyl-sn-glycerol (dihexadecanoyl, n-C16:0) + ATP -> ADP + H+ + 1,2-dihexadecanoyl-sn-glycerol 3-phosphate  (cytosol)
   Genes: 457388.5.peg.2029

120. diacylglycerol kinase (n-C16:1), EC 2.7.1.107
   1,2-Diacyl-sn-glycerol (dihexadec-9-enoyl, n-C16:1) + ATP -> ADP + H+ + 1,2-dihexadec-9-enoyl-sn-glycerol 3-phosphate  (cytosol)
   Genes: 457388.5.peg.2029

121. CDP-diacylglycerol synthetase (n-C16:1), EC 2.7.7.41
   CTP + H+ + 1,2-dihexadec-9-enoyl-sn-glycerol 3-phosphate -> CDP-1,2-dihexadec-9-enoylglycerol + Diphosphate  (cytosol)
   Genes: 457388.5.peg.1927

122. Phosphatidylserine syntase (n-C16:1), EC 2.7.8.8
   CDP-1,2-dihexadec-9-enoylglycerol + L-serine -> CMP + H+ + phosphatidylserine (dihexadec-9-enoyl, n-C16:1)  (cytosol)
   Genes: 457388.5.peg.3412

123. Phosphatidylserine decarboxylase (n-C16:1), EC 4.1.1.65
   H+ + phosphatidylserine (dihexadec-9-enoyl, n-C16:1) -> CO2 + phosphatidylethanolamine (dihexadec-9enoyl, n-C16:1)  (cytosol)
   Genes: 457388.5.peg.3413

124. Phospholipase A1 (phosphatidylethanolamine, n-C16:1), EC 3.1.1.32
   H2O + phosphatidylethanolamine (dihexadec-9enoyl, n-C16:1) -> 2-Acyl-sn-glycero-3-phosphoethanolamine (n-C16:1) + H+ + Hexadecenoate (n-C16:1)  (cytosol)
   Genes: 457388.5.peg.4158

125. Lysophospholipase L2 (2-acylglycerophosphoethanolamine, n-C16:1), EC 3.1.1.5
   2-Acyl-sn-glycero-3-phosphoethanolamine (n-C16:1) + H2O -> sn-Glycero-3-phosphoethanolamine + H+ + Hexadecenoate (n-C16:1)  (cytosol)
   Genes: 457388.5.peg.2414

126. Phospholipase A2 (phosphatidylethanolamine, n-C16:1), EC 3.1.1.4
   H2O + phosphatidylethanolamine (dihexadec-9enoyl, n-C16:1) -> 1-Acyl-sn-glycero-3-phosphoethanolamine (n-C16:1) + H+ + Hexadecenoate (n-C16:1)  (cytosol)
   Genes: 457388.5.peg.4158

127. Lysophospholipase L1 (2-acylglycerophosphoethanolamine, n-C16:1), EC 3.1.1.5
   1-Acyl-sn-glycero-3-phosphoethanolamine (n-C16:1) + H2O -> sn-Glycero-3-phosphoethanolamine + H+ + Hexadecenoate (n-C16:1)  (cytosol)
   Genes: 457388.5.peg.2414

128. Phospholipase A1 (phosphatidate, n-C16:1), EC 3.1.1.32
   H2O + 1,2-dihexadec-9-enoyl-sn-glycerol 3-phosphate -> 2-hexadec-9-enoyl-sn-glycerol 3-phosphate + Hexadecenoate (n-C16:1)  (cytosol)
   Genes: 457388.5.peg.4158

129. Lysophospholipase L2 (2-acylglycerophosphotidate, n-C16:1), EC 3.1.1.5
   2-hexadec-9-enoyl-sn-glycerol 3-phosphate + H2O -> Glycerol 3-phosphate + 2 H+ + Hexadecenoate (n-C16:1)  (cytosol)
   Genes: 457388.5.peg.2414

130. Phospholipase A2 (phosphatidate, n-C16:1), EC 3.1.1.4
   H2O + 1,2-dihexadec-9-enoyl-sn-glycerol 3-phosphate -> 1-hexadec-9-enoyl-sn-glycerol 3-phosphate + H+ + Hexadecenoate (n-C16:1)  (cytosol)
   Genes: 457388.5.peg.4158

131. 1-hexadec-7-enoyl-sn-glycerol 3-phosphate O-acyltransferase (n-C16:1), EC 2.3.1.51
   1-hexadec-9-enoyl-sn-glycerol 3-phosphate + cis-hexadec-9-enoyl-[acyl-carrier protein] (n-C16:1) -> acyl carrier protein + 1,2-dihexadec-9-enoyl-sn-glycerol 3-phosphate  (cytosol)
   Genes: 457388.5.peg.2416

132. Lysophospholipase L1 (2-acylglycerophosphotidate, n-C16:1), EC 3.1.1.5
   1-hexadec-9-enoyl-sn-glycerol 3-phosphate + H2O -> Glycerol 3-phosphate + H+ + Hexadecenoate (n-C16:1)  (cytosol)
   Genes: 457388.5.peg.2414

133. diacylglycerol kinase (n-C18:0), EC 2.7.1.107
   1,2-Diacyl-sn-glycerol (dioctadecanoyl, n-C18:0) + ATP -> ADP + H+ + 1,2-dioctadecanoyl-sn-glycerol 3-phosphate  (cytosol)
   Genes: 457388.5.peg.2029

134. diacylglycerol kinase (n-C18:1), EC 2.7.1.107
   1,2-Diacyl-sn-glycerol (dioctadec-11-enoyl, n-C18:1) + ATP -> ADP + H+ + 1,2-dioctadec-11-enoyl-sn-glycerol 3-phosphate  (cytosol)
   Genes: 457388.5.peg.2029

135. CDP-diacylglycerol synthetase (n-C18:1), EC 2.7.7.41
   CTP + H+ + 1,2-dioctadec-11-enoyl-sn-glycerol 3-phosphate -> CDP-1,2-dioctadec-11-enoylglycerol + Diphosphate  (cytosol)
   Genes: 457388.5.peg.1927

136. Phosphatidylserine syntase (n-C18:1), EC 2.7.8.8
   CDP-1,2-dioctadec-11-enoylglycerol + L-serine -> CMP + H+ + phosphatidylserine (dioctadec-11-enoyl, n-C18:1)  (cytosol)
   Genes: 457388.5.peg.3412

137. Phosphatidylserine decarboxylase (n-C18:1), EC 4.1.1.65
   H+ + phosphatidylserine (dioctadec-11-enoyl, n-C18:1) -> CO2 + phosphatidylethanolamine (dioctadec-11-enoyl, n-C18:1)  (cytosol)
   Genes: 457388.5.peg.3413

138. Phospholipase A1 (phosphatidylethanolamine, n-C18:1), EC 3.1.1.32
   H2O + phosphatidylethanolamine (dioctadec-11-enoyl, n-C18:1) -> 2-Acyl-sn-glycero-3-phosphoethanolamine (n-C18:1) + H+ + octadecenoate (n-C18:1)  (cytosol)
   Genes: 457388.5.peg.4158

139. Lysophospholipase L2 (2-acylglycerophosphoethanolamine, n-C18:1), EC 3.1.1.5
   2-Acyl-sn-glycero-3-phosphoethanolamine (n-C18:1) + H2O -> sn-Glycero-3-phosphoethanolamine + H+ + octadecenoate (n-C18:1)  (cytosol)
   Genes: 457388.5.peg.2414

140. Phospholipase A2 (phosphatidylethanolamine, n-C18:1), EC 3.1.1.4
   H2O + phosphatidylethanolamine (dioctadec-11-enoyl, n-C18:1) -> 1-Acyl-sn-glycero-3-phosphoethanolamine (n-C18:1) + H+ + octadecenoate (n-C18:1)  (cytosol)
   Genes: 457388.5.peg.4158

141. Lysophospholipase L1 (2-acylglycerophosphoethanolamine, n-C18:1), EC 3.1.1.5
   1-Acyl-sn-glycero-3-phosphoethanolamine (n-C18:1) + H2O -> sn-Glycero-3-phosphoethanolamine + H+ + octadecenoate (n-C18:1)  (cytosol)
   Genes: 457388.5.peg.2414

142. Phospholipase A1 (phosphatidate, n-C18:1), EC 3.1.1.32
   H2O + 1,2-dioctadec-11-enoyl-sn-glycerol 3-phosphate -> 2-octadec-11-enoyl-sn-glycerol 3-phosphate + octadecenoate (n-C18:1)  (cytosol)
   Genes: 457388.5.peg.4158

143. Lysophospholipase L2 (2-acylglycerophosphotidate, n-C18:1), EC 3.1.1.5
   2-octadec-11-enoyl-sn-glycerol 3-phosphate + H2O -> Glycerol 3-phosphate + 2 H+ + octadecenoate (n-C18:1)  (cytosol)
   Genes: 457388.5.peg.2414

144. Phospholipase A2 (phosphatidate, n-C18:1), EC 3.1.1.4
   H2O + 1,2-dioctadec-11-enoyl-sn-glycerol 3-phosphate -> 1-octadec-11-enoyl-sn-glycerol 3-phosphate + H+ + octadecenoate (n-C18:1)  (cytosol)
   Genes: 457388.5.peg.4158

145. 1-octadec-7-enoyl-sn-glycerol 3-phosphate O-acyltransferase (n-C18:1), EC 2.3.1.51
   1-octadec-11-enoyl-sn-glycerol 3-phosphate + cis-octadec-11-enoyl-[acyl-carrier protein] (n-C18:1) -> acyl carrier protein + 1,2-dioctadec-11-enoyl-sn-glycerol 3-phosphate  (cytosol)
   Genes: 457388.5.peg.2416

146. Lysophospholipase L1 (2-acylglycerophosphotidate, n-C18:1), EC 3.1.1.5
   1-octadec-11-enoyl-sn-glycerol 3-phosphate + H2O -> Glycerol 3-phosphate + H+ + octadecenoate (n-C18:1)  (cytosol)
   Genes: 457388.5.peg.2414

147. Glycerophosphodiester Phosphodiesterase (Glycerophosphocholine), EC 3.1.4.2, 3.1.4.46
   sn-Glycero-3-phosphocholine + H2O -> Choline + Glycerol 3-phosphate + H+  (cytosol)
   Genes: 457388.5.peg.2961 or 457388.5.peg.32

148. anteisoheptadecanoyl-Diacylglycerol kinase, EC 2.7.1.107
   1,2-Dianteisoheptadecanoyl-sn-glycerol + ATP -> ADP + H+ + 1,2-dianteisoheptadecanoyl-sn-glycerol 3-phosphate (14-methyl-hexadecanoyl, anteiso-C17)  (cytosol)
   Genes: 457388.5.peg.2029

149. anteisopentadecanoyl-Diacylglycerol kinase, EC 2.7.1.107
   1,2-Dianteisopentadecanoyl-sn-glycerol + ATP -> ADP + H+ + 1,2-dianteisopentadecanoyl-sn-glycerol 3-phosphate (12-methyl-tetradecanoyl, anteiso-C15)  (cytosol)
   Genes: 457388.5.peg.2029

150. isoheptadecanoyl-Diacylglycerol kinase, EC 2.7.1.107
   1,2-Diisoheptadecanoyl-sn-glycerol + ATP -> ADP + H+ + 1,2-diisoheptadecanoyl-sn-glycerol 3-phosphate (15-methyl-hexadecanoyl, iso-C17)  (cytosol)
   Genes: 457388.5.peg.2029

151. isohexadecanoyl-Diacylglycerol kinase, EC 2.7.1.107
   1,2-Diisohexadecanoyl-sn-glycerol + ATP -> ADP + H+ + 1,2-diisohexadecanoyl-sn-glycerol 3-phosphate (14-methyl-pentadecanoyl, iso-C16)  (cytosol)
   Genes: 457388.5.peg.2029

152. isopentadecanoyl-Diacylglycerol kinase, EC 2.7.1.107
   1,2-Diisopentadecanoyl-sn-glycerol + ATP -> ADP + H+ + 1,2-diisopentadecanoyl-sn-glycerol 3-phosphate (13-methyl-tetradecanoyl, iso-C15)  (cytosol)
   Genes: 457388.5.peg.2029

153. isotetradecanoyl-Diacylglycerol kinase, EC 2.7.1.107
   1,2-Diisotetradecanoyl-sn-glycerol + ATP -> ADP + H+ + 1,2-diisotetradecanoyl-sn-glycerol 3-phosphate (12-methyl-tridecanoyl, iso-C14)  (cytosol)
   Genes: 457388.5.peg.2029

154. Lysophospholipase L2 (2-acylglycerophosphoethanolamine, n-C18:0), EC 3.1.1.5
   2-Acyl-sn-glycero-3-phosphoethanolamine (n-C18:0) + H2O -> sn-Glycero-3-phosphoethanolamine + H+ + octadecanoate (n-C18:0)  (cytosol)
   Genes: 457388.5.peg.2414

155. Phospholipase A1 (phosphatidylglycerol, n-C12:0), EC 3.1.1.32
   H2O + Phosphatidylglycerol (didodecanoyl, n-C12:0) -> 2-Acyl-sn-glycero-3-phosphoglycerol (n-C12:0) + laurate + H+  (cytosol)
   Genes: 457388.5.peg.4158

156. Lysophospholipase L2 (2-acylglycerophosphoglycerol, n-C12:0), EC 3.1.1.5
   2-Acyl-sn-glycero-3-phosphoglycerol (n-C12:0) + H2O -> laurate + Glycerophosphoglycerol + H+  (cytosol)
   Genes: 457388.5.peg.2414

157. Glycerophosphodiester phosphodiesterase (Glycerophosphoglycerol), EC 3.1.4.46
   Glycerophosphoglycerol + H2O -> Glycerol 3-phosphate + Glycerol + H+  (cytosol)
   Genes: 457388.5.peg.2961 or 457388.5.peg.32

158. Phospholipase A1 (phosphatidylglycerol, n-C14:0), EC 3.1.1.32
   H2O + Phosphatidylglycerol (ditetradecanoyl, n-C14:0) -> 2-Acyl-sn-glycero-3-phosphoglycerol (n-C14:0) + H+ + tetradecanoate (n-C14:0)  (cytosol)
   Genes: 457388.5.peg.4158

159. Lysophospholipase L2 (2-acylglycerophosphoglycerol, n-C14:0), EC 3.1.1.5
   2-Acyl-sn-glycero-3-phosphoglycerol (n-C14:0) + H2O -> Glycerophosphoglycerol + H+ + tetradecanoate (n-C14:0)  (cytosol)
   Genes: 457388.5.peg.2414

160. Phospholipase A1 (phosphatidylglycerol, n-C14:1), EC 3.1.1.32
   H2O + Phosphatidylglycerol (ditetradec-7-enoyl, n-C14:1) -> 2-Acyl-sn-glycero-3-phosphoglycerol (n-C14:1) + H+ + tetradecenoate (n-C14:1)  (cytosol)
   Genes: 457388.5.peg.4158

161. Lysophospholipase L2 (2-acylglycerophosphoglycerol, n-C14:1), EC 3.1.1.5
   2-Acyl-sn-glycero-3-phosphoglycerol (n-C14:1) + H2O -> Glycerophosphoglycerol + H+ + tetradecenoate (n-C14:1)  (cytosol)
   Genes: 457388.5.peg.2414

162. Phospholipase A1 (phosphatidylglycerol, n-C16:0), EC 3.1.1.32
   H2O + Phosphatidylglycerol (dihexadecanoyl, n-C16:0) -> 2-Acyl-sn-glycero-3-phosphoglycerol (n-C16:0) + H+ + Hexadecanoate (n-C16:0)  (cytosol)
   Genes: 457388.5.peg.4158

163. Lysophospholipase L2 (2-acylglycerophosphoglycerol, n-C16:0), EC 3.1.1.5
   2-Acyl-sn-glycero-3-phosphoglycerol (n-C16:0) + H2O -> Glycerophosphoglycerol + H+ + Hexadecanoate (n-C16:0)  (cytosol)
   Genes: 457388.5.peg.2414

164. Phospholipase A1 (phosphatidylglycerol, n-C16:1), EC 3.1.1.32
   H2O + Phosphatidylglycerol (dihexadec-9-enoyl, n-C16:1) -> 2-Acyl-sn-glycero-3-phosphoglycerol (n-C16:1) + H+ + Hexadecenoate (n-C16:1)  (cytosol)
   Genes: 457388.5.peg.4158

165. Lysophospholipase L2 (2-acylglycerophosphoglycerol, n-C16:1), EC 3.1.1.5
   2-Acyl-sn-glycero-3-phosphoglycerol (n-C16:1) + H2O -> Glycerophosphoglycerol + H+ + Hexadecenoate (n-C16:1)  (cytosol)
   Genes: 457388.5.peg.2414

166. Phospholipase A1 (phosphatidylglycerol, n-C18:0), EC 3.1.1.32
   H2O + Phosphatidylglycerol (dioctadecanoyl, n-C18:0) -> 2-Acyl-sn-glycero-3-phosphoglycerol (n-C18:0) + H+ + octadecanoate (n-C18:0)  (cytosol)
   Genes: 457388.5.peg.4158

167. Lysophospholipase L2 (2-acylglycerophosphoglycerol, n-C18:0), EC 3.1.1.5
   2-Acyl-sn-glycero-3-phosphoglycerol (n-C18:0) + H2O -> Glycerophosphoglycerol + H+ + octadecanoate (n-C18:0)  (cytosol)
   Genes: 457388.5.peg.2414

168. Phospholipase A1 (phosphatidylglycerol, n-C18:1), EC 3.1.1.32
   H2O + Phosphatidylglycerol (dioctadec-11-enoyl, n-C18:1) -> 2-Acyl-sn-glycero-3-phosphoglycerol (n-C18:1) + H+ + octadecenoate (n-C18:1)  (cytosol)
   Genes: 457388.5.peg.4158

169. Lysophospholipase L2 (2-acylglycerophosphoglycerol, n-C18:1), EC 3.1.1.5
   2-Acyl-sn-glycero-3-phosphoglycerol (n-C18:1) + H2O -> Glycerophosphoglycerol + H+ + octadecenoate (n-C18:1)  (cytosol)
   Genes: 457388.5.peg.2414

170. Phospholipase A2 (phosphatidylglycerol, n-C12:0), EC 3.1.1.4
   H2O + Phosphatidylglycerol (didodecanoyl, n-C12:0) -> 1-Acyl-sn-glycero-3-phosphoglycerol (n-C12:0) + laurate + H+  (cytosol)
   Genes: 457388.5.peg.4158

171. Lysophospholipase L1 (2-acylglycerophosphoglycerol, n-C12:0), EC 3.1.1.5
   1-Acyl-sn-glycero-3-phosphoglycerol (n-C12:0) + H2O -> laurate + Glycerophosphoglycerol + H+  (cytosol)
   Genes: 457388.5.peg.2414

172. Phospholipase A2 (phosphatidylglycerol, n-C14:0), EC 3.1.1.4
   H2O + Phosphatidylglycerol (ditetradecanoyl, n-C14:0) -> 1-Acyl-sn-glycero-3-phosphoglycerol (n-C14:0) + H+ + tetradecanoate (n-C14:0)  (cytosol)
   Genes: 457388.5.peg.4158

173. Lysophospholipase L1 (2-acylglycerophosphoglycerol, n-C14:0), EC 3.1.1.5
   1-Acyl-sn-glycero-3-phosphoglycerol (n-C14:0) + H2O -> Glycerophosphoglycerol + H+ + tetradecanoate (n-C14:0)  (cytosol)
   Genes: 457388.5.peg.2414

174. Phospholipase A2 (phosphatidylglycerol, n-C14:1), EC 3.1.1.4
   H2O + Phosphatidylglycerol (ditetradec-7-enoyl, n-C14:1) -> 1-Acyl-sn-glycero-3-phosphoglycerol (n-C14:1) + H+ + tetradecenoate (n-C14:1)  (cytosol)
   Genes: 457388.5.peg.4158

175. Lysophospholipase L1 (2-acylglycerophosphoglycerol, n-C14:1), EC 3.1.1.5
   1-Acyl-sn-glycero-3-phosphoglycerol (n-C14:1) + H2O -> Glycerophosphoglycerol + H+ + tetradecenoate (n-C14:1)  (cytosol)
   Genes: 457388.5.peg.2414

176. Phospholipase A2 (phosphatidylglycerol, n-C16:0), EC 3.1.1.4
   H2O + Phosphatidylglycerol (dihexadecanoyl, n-C16:0) -> 1-Acyl-sn-glycero-3-phosphoglycerol (n-C16:0) + H+ + Hexadecanoate (n-C16:0)  (cytosol)
   Genes: 457388.5.peg.4158

177. Lysophospholipase L1 (2-acylglycerophosphoglycerol, n-C16:0), EC 3.1.1.5
   1-Acyl-sn-glycero-3-phosphoglycerol (n-C16:0) + H2O -> Glycerophosphoglycerol + H+ + Hexadecanoate (n-C16:0)  (cytosol)
   Genes: 457388.5.peg.2414

178. Phospholipase A2 (phosphatidylglycerol, n-C16:1), EC 3.1.1.4
   H2O + Phosphatidylglycerol (dihexadec-9-enoyl, n-C16:1) -> 1-Acyl-sn-glycero-3-phosphoglycerol (n-C16:1) + H+ + Hexadecenoate (n-C16:1)  (cytosol)
   Genes: 457388.5.peg.4158

179. Lysophospholipase L1 (2-acylglycerophosphoglycerol, n-C16:1), EC 3.1.1.5
   1-Acyl-sn-glycero-3-phosphoglycerol (n-C16:1) + H2O -> Glycerophosphoglycerol + H+ + Hexadecenoate (n-C16:1)  (cytosol)
   Genes: 457388.5.peg.2414

180. Phospholipase A2 (phosphatidylglycerol, n-C18:0), EC 3.1.1.4
   H2O + Phosphatidylglycerol (dioctadecanoyl, n-C18:0) -> 1-Acyl-sn-glycero-3-phosphoglycerol (n-C18:0) + H+ + octadecanoate (n-C18:0)  (cytosol)
   Genes: 457388.5.peg.4158

181. Lysophospholipase L1 (2-acylglycerophosphoglycerol, n-C18:0), EC 3.1.1.5
   1-Acyl-sn-glycero-3-phosphoglycerol (n-C18:0) + H2O -> Glycerophosphoglycerol + H+ + octadecanoate (n-C18:0)  (cytosol)
   Genes: 457388.5.peg.2414

182. Phospholipase A2 (phosphatidylglycerol, n-C18:1), EC 3.1.1.4
   H2O + Phosphatidylglycerol (dioctadec-11-enoyl, n-C18:1) -> 1-Acyl-sn-glycero-3-phosphoglycerol (n-C18:1) + H+ + octadecenoate (n-C18:1)  (cytosol)
   Genes: 457388.5.peg.4158

183. Lysophospholipase L1 (2-acylglycerophosphoglycerol, n-C18:1), EC 3.1.1.5
   1-Acyl-sn-glycero-3-phosphoglycerol (n-C18:1) + H2O -> Glycerophosphoglycerol + H+ + octadecenoate (n-C18:1)  (cytosol)
   Genes: 457388.5.peg.2414

Subsystem: Glycerophospholipid metabolism